SRR9275282.asm1 (Gibbons-Lab/2021_microbiome_course_data): Tyrosine, Tryptophan, and Phenylalanine Metabolism
Organism: an organism or community that the file does not name
20 reactions and 25 genes.
The model file names no subsystems; reactions are grouped by the subsystem or pathway that their identifiers have in BiGG, VMH, KEGG or MetaCyc, so a group may be only a fragment of its pathway.

reaction | equation | compartment | EC | gene rule | PMID
DDPA: 3-deoxy-D-arabino-heptulosonate 7-phosphate synthetase | D-Erythrose 4-phosphate + H2O + Phosphoenolpyruvate → 2-Dehydro-3-deoxy-D-arabino-heptonate 7-phosphate + Phosphate | cytosol | 2.5.1.54 | k141_100_48 | -
DHQS: 3-dehydroquinate synthase | 2-Dehydro-3-deoxy-D-arabino-heptonate 7-phosphate → 3-Dehydroquinate + Phosphate | cytosol | 4.2.3.4 | k141_148_44 or k141_148_51 | -
DHQTi: 3-dehydroquinate dehydratase, irreversible | 3-Dehydroquinate → 3-Dehydroshikimate + H2O | cytosol | 4.2.1.10 | k141_107_21 or k141_148_44 or k141_166_23 | -
SHK3Dr: Shikimate dehydrogenase | 3-Dehydroshikimate + H+ + NADPH ⇌ NADP+ + Shikimate | cytosol | 1.1.1.25, 1.1.1.282 | k141_148_44 or k141_282_79 | -
SHKK: Shikimate kinase | ATP + Shikimate → ADP + H+ + Shikimate 5-phosphate | cytosol | 2.7.1.71 | k141_103_65 or k141_148_44 or k141_148_51 | -
PSCVT: 3-phosphoshikimate 1-carboxyvinyltransferase | Phosphoenolpyruvate + Shikimate 5-phosphate ⇌ 5-O-(1-Carboxyvinyl)-3-phosphoshikimate + Phosphate | cytosol | 2.5.1.19 | k141_148_44 | -
CHORS: Chorismate synthase | 5-O-(1-Carboxyvinyl)-3-phosphoshikimate → Chorismate + Phosphate | cytosol | 4.2.3.5 | k141_282_75 | -
ANS: Anthranilate synthase | Chorismate + L-Glutamine → Anthranilate + L-Glutamate + H+ + Pyruvate | cytosol | 4.1.3.27 | k141_30_32 or k141_30_33 or (k141_30_31 and k141_30_33) or (k141_30_32 and k141_30_33) | -
ANPRT: Anthranilate phosphoribosyltransferase | Anthranilate + 5-Phospho-alpha-D-ribose 1-diphosphate → Diphosphate + N-(5-Phospho-D-ribosyl)anthranilate | cytosol | 2.4.2.18 | k141_30_31 or k141_30_32 or k141_30_33 | -
PRAIi: Phosphoribosylanthranilate isomerase (irreversible) | N-(5-Phospho-D-ribosyl)anthranilate → 1-(2-Carboxyphenylamino)-1-deoxy-D-ribulose 5-phosphate | cytosol | 5.3.1.24 | k141_244_9 or k141_30_29 or k141_30_30 | -
IGPS: Indole-3-glycerol-phosphate synthase | 1-(2-Carboxyphenylamino)-1-deoxy-D-ribulose 5-phosphate + H+ → C'-(3-Indolyl)-glycerol 3-phosphate + CO2 + H2O | cytosol | 4.1.1.48 | k141_30_30 or k141_30_32 | -
TRPS1: Tryptophan synthase (indoleglycerol phosphate) | C'-(3-Indolyl)-glycerol 3-phosphate + L-Serine → Glyceraldehyde 3-phosphate + H2O + L-Tryptophan | cytosol | 4.2.1.20 | k141_30_28 or k141_30_34 or (k141_153_85 and k141_30_28) or (k141_30_28 and k141_30_34) or (k141_153_85 and k141_30_28 and k141_30_34) | -
TRPS3: Tryptophan synthase (indoleglycerol phosphate) | C'-(3-Indolyl)-glycerol 3-phosphate → Glyceraldehyde 3-phosphate + Indole | cytosol | 4.1.2.8, 4.2.1.20 | k141_30_28 or k141_30_34 or (k141_30_28 and k141_30_34) | -
TRPS2: Tryptophan synthase (indole) | Indole + L-Serine → H2O + L-Tryptophan | cytosol | 4.2.1.122, 4.2.1.20 | k141_153_85 or k141_30_34 or (k141_30_28 and k141_30_34) | -
PHETA1: Phenylalanine transaminase | 2-Oxoglutarate + L-Phenylalanine ⇌ L-Glutamate + Phenylpyruvate | cytosol | 2.6.1.1, 2.6.1.5, 2.6.1.57, 2.6.1.9 | k141_100_49 or k141_107_72 or k141_153_237 or k141_244_21 or k141_93_21 or (k141_107_72 and k141_31_13) | -
TYRTA: Tyrosine transaminase | 2-Oxoglutarate + L-Tyrosine ⇌ 3-(4-Hydroxyphenyl)pyruvate + L-Glutamate | cytosol | 2.6.1.1, 2.6.1.5, 2.6.1.57, 2.6.1.9 | k141_100_49 or k141_107_72 or k141_153_237 or k141_244_21 or k141_93_21 or (k141_107_72 and k141_31_13) | -
TYRTAi: Tyrosine transaminase  irreversible | 3-(4-Hydroxyphenyl)pyruvate + L-Glutamate → 2-Oxoglutarate + L-Tyrosine | cytosol | 2.6.1.1, 2.6.1.5, 2.6.1.57, 2.6.1.9 | k141_153_237 or k141_93_21 | -
CHORM: Chorismate mutase | Chorismate → Prephenate | cytosol | 5.4.99.5 | k141_100_47 or k141_100_48 or k141_100_50 | -
PPND: Prephenate dehydrogenase | NAD+ + Prephenate → 3-(4-Hydroxyphenyl)pyruvate + CO2 + NADH | cytosol | 1.3.1.12 | k141_100_47 or k141_100_48 | -
PPNDH: Prephenate dehydratase | H+ + Prephenate → CO2 + H2O + Phenylpyruvate | cytosol | 4.2.1.51, 4.2.1.91 | k141_100_50 | -